One subsystem of Path2Models BMID000000142135, a genome-scale metabolic model of Helicobacter pylori (strain 35A): 22 reactions and 14 genes.
The model assigns no subsystems; reactions are grouped by the KEGG pathway of their KEGG reaction, so a group may be only a fragment of its pathway. Arrows are two-way because the pipeline did not curate directions.

1. N6-(1,2-dicarboxyethyl)AMP AMP-lyase (fumarate-forming), EC 4.3.2.2
   AMP + fumarate(2-) <-> N(6)-(1,2-dicarboxylatoethyl)-AMP(4-)  (intracellular)
   Genes: HMPREF4655_21301

2. IMP:L-aspartate ligase (GDP-forming), EC 6.3.4.4
   H(+) + IMP(2-) + L-aspartate(1-) + GTP <-> 2 H(+) + GDP(2-) + N(6)-(1,2-dicarboxylatoethyl)-AMP(4-) + phosphate  (intracellular)
   Genes: HMPREF4655_20499

3. hydrogen-carbonate:L-glutamine amido-ligase (ADP-forming, carbamate-phosphorylating), EC 6.3.5.5
   H2O + 2 ATP + L-glutamine zwitterion + bicarbonate <-> 2 H(+) + carbamoyl phosphate(2-) + 2 ADP + L-glutamate + phosphate  (intracellular)
   Genes: HMPREF4655_21152 or HMPREF4655_21428

4. carbamoyl-phosphate:L-aspartate carbamoyltransferase, EC 2.1.3.2
   H(+) + N-carbamoyl-L-aspartate(2-) + phosphate <-> carbamoyl phosphate(2-) + L-aspartate(1-)  (intracellular)
   Genes: HMPREF4655_20608

5. L-Asparagine amidohydrolase, EC 3.5.1.1, 3.5.1.38, 3.5.5.4
   NH4(+) + L-aspartate(1-) <-> L-asparagine zwitterion + H2O  (intracellular)
   Genes: HMPREF4655_20883

6. L-aspartate:ammonia ligase (AMP-forming), EC 6.3.1.1, 6.3.5.4
   H(+) + diphosphate(3-) + AMP + L-asparagine zwitterion <-> NH4(+) + ATP + L-aspartate(1-)  (intracellular)
   Genes: HMPREF4655_20883

7. L-Aspartate:2-oxoglutarate aminotransferase, EC 2.6.1.1
   oxaloacetate + L-glutamate <-> 2-oxoglutarate + L-aspartate(1-)  (intracellular)
   Genes: HMPREF4655_20926

8. L-Glutamate:NADP+ oxidoreductase (deaminating), EC 1.4.1.13, 1.4.1.2, 1.4.1.3, 1.4.1.4
   H2O + NADP(+) + L-glutamate <-> H(+) + NH4(+) + 2-oxoglutarate + NADPH  (intracellular)
   Genes: HMPREF4655_21265 or HMPREF4655_20926

9. L-glutamate:NAD+ oxidoreductase (deaminating), EC 1.4.1.2, 1.4.1.3, 1.4.1.4
   H2O + NAD(+) + L-glutamate <-> H(+) + NADH(2-) + NH4(+) + 2-oxoglutarate  (intracellular)
   Genes: HMPREF4655_21265 or HMPREF4655_20926

10. L-glutamate:NAD+ oxidoreductase (transaminating), EC 1.4.1.14
   H(+) + NADH(2-) + 2-oxoglutarate + L-glutamine zwitterion <-> NAD(+) + 2 L-glutamate  (intracellular)
   Genes: HMPREF4655_20926 or HMPREF4655_21265

11. L-Glutamate:ammonia ligase (ADP-forming), EC 6.3.1.2
   H(+) + L-glutamine zwitterion + ADP + phosphate <-> NH4(+) + ATP + L-glutamate  (intracellular)
   Genes: HMPREF4655_21093

12. (S)-1-pyrroline-5-carboxylate:NAD+ oxidoreductase, EC 1.5.1.-, 1.5.1.12
   2 H2O + (S)-1-pyrroline-5-carboxylate + NAD(+) <-> H(+) + NADH(2-) + L-glutamate  (intracellular)
   Genes: HMPREF4655_20277

13. (S)-1-pyrroline-5-carboxylate:NADP+ oxidoreductase, EC 1.5.1.12
   2 H2O + (S)-1-pyrroline-5-carboxylate + NADP(+) <-> H(+) + NADPH + L-glutamate  (intracellular)
   Genes: HMPREF4655_20277

14. L-glutamine:D-fructose-6-phosphate isomerase (deaminating), EC 2.6.1.16
   L-glutamine zwitterion + beta-D-fructofuranose 6-phosphate(2-) <-> 2-ammonio-2-deoxy-D-glucopyranose 6-phosphate(1-) + L-glutamate  (intracellular)
   Genes: HMPREF4655_20124 or HMPREF4655_21451

15. L-Glutamine amidohydrolase, EC 1.4.1.13, 1.4.7.1, 3.5.1.2, 3.5.1.38, 4.3.3.6, 6.3.5.4, 6.3.5.5
   H2O + L-glutamine zwitterion <-> NH4(+) + L-glutamate  (intracellular)
   Genes: HMPREF4655_21093

16. L-aspartate:L-glutamine amido-ligase (AMP-forming), EC 6.3.5.4
   H2O + ATP + L-glutamine zwitterion + L-aspartate(1-) <-> H(+) + diphosphate(3-) + AMP + L-asparagine zwitterion + L-glutamate  (intracellular)
   Genes: HMPREF4655_20883

17. L-Glutamate:NADP+ oxidoreductase (transaminating), EC 1.4.1.13
   H(+) + 2-oxoglutarate + L-glutamine zwitterion + NADPH <-> NADP(+) + 2 L-glutamate  (intracellular)
   Genes: HMPREF4655_20926 or HMPREF4655_21265

18. L-Alanine:2-oxoglutarate aminotransferase, EC 2.6.1.2
   pyruvate + L-glutamate <-> 2-oxoglutarate + L-alanine zwitterion  (intracellular)
   Genes: HMPREF4655_20136 or HMPREF4655_20926

19. L-Alanine:NAD+ oxidoreductase (deaminating), EC 1.4.1.1
   H2O + L-alanine zwitterion + NAD(+) <-> H(+) + NADH(2-) + NH4(+) + pyruvate  (intracellular)
   Genes: HMPREF4655_20136

20. L-Aspartate ammonia-lyase, EC 3.5.1.38, 4.3.1.1
   NH4(+) + fumarate(2-) <-> L-aspartate(1-)  (intracellular)
   Genes: HMPREF4655_20951

21. L-alanine:oxaloacetate aminotransferase, EC 2.6.1.12
   pyruvate + L-aspartate(1-) <-> L-alanine zwitterion + oxaloacetate  (intracellular)
   Genes: HMPREF4655_20136

22. L-Alanine:glyoxylate aminotransferase, EC 2.6.1.44
   pyruvate + glycine <-> L-alanine zwitterion + glyoxylate  (intracellular)
   Genes: HMPREF4655_20136

Genes: HMPREF4655_21301, HMPREF4655_20499, HMPREF4655_21152, HMPREF4655_21428, HMPREF4655_20608, HMPREF4655_20883, HMPREF4655_20926, HMPREF4655_20951, HMPREF4655_20136, HMPREF4655_21265, HMPREF4655_21093, HMPREF4655_20277, HMPREF4655_20124, HMPREF4655_21451

Subsystem: Alanine, aspartate and glutamate metabolism